Fatty acid metabolism - Formosa bonchosmolovskayae
KEGG pathway fbh01212
Organism: Formosa bonchosmolovskayae (Prokaryotes > Bacteria > Bacteroidota > Formosa)
The steps and any description are KEGG's general ones. This genome's genes are matched to them by orthology.
Only part of this genome's gene assignments is listed here.
Class: Pathway map

## Reactions
  Acetyl-[acyl-carrier protein] + Malonyl-[acyl-carrier protein] => Acetoacetyl-[acp]. Acetyl-[acyl-carrier protein] + Malonyl-[acyl-carrier protein] <=> Acetoacetyl-[acp] + CO2 + Acyl-carrier protein (R04355, EC 2.3.1.179). Catalysed by 3-oxoacyl-[acyl-carrier-protein] synthase II: fabF (ACKC83_05565).
  Butyryl-[acp] + Malonyl-[acyl-carrier protein] => 3-Oxohexanoyl-[acp]. Butyryl-[acp] + Malonyl-[acyl-carrier protein] <=> 3-Oxohexanoyl-[acp] + CO2 + Acyl-carrier protein (R04952, EC 2.3.1.179). Catalysed by 3-oxoacyl-[acyl-carrier-protein] synthase II: fabF.
  Hexanoyl-[acp] + Malonyl-[acyl-carrier protein] => 3-Oxooctanoyl-[acp]. Hexanoyl-[acp] + Malonyl-[acyl-carrier protein] <=> 3-Oxooctanoyl-[acp] + CO2 + Acyl-carrier protein (R04957, EC 2.3.1.179). Catalysed by 3-oxoacyl-[acyl-carrier-protein] synthase II: fabF.
  Octanoyl-[acp] + Malonyl-[acyl-carrier protein] => 3-Oxodecanoyl-[acp]. Octanoyl-[acp] + Malonyl-[acyl-carrier protein] <=> 3-Oxodecanoyl-[acp] + CO2 + Acyl-carrier protein (R04960, EC 2.3.1.179). Catalysed by 3-oxoacyl-[acyl-carrier-protein] synthase II: fabF.
  Decanoyl-[acp] + Malonyl-[acyl-carrier protein] => 3-Oxododecanoyl-[acp]. Decanoyl-[acp] + Malonyl-[acyl-carrier protein] <=> 3-Oxododecanoyl-[acp] + CO2 + Acyl-carrier protein (R04963, EC 2.3.1.179). Catalysed by 3-oxoacyl-[acyl-carrier-protein] synthase II: fabF.
  Dodecanoyl-[acyl-carrier protein] + Malonyl-[acyl-carrier protein] => 3-Oxotetradecanoyl-[acp]. Dodecanoyl-[acyl-carrier protein] + Malonyl-[acyl-carrier protein] <=> 3-Oxotetradecanoyl-[acp] + CO2 + Acyl-carrier protein (R04726, EC 2.3.1.179). Catalysed by 3-oxoacyl-[acyl-carrier-protein] synthase II: fabF.
  Tetradecanoyl-[acp] + Malonyl-[acyl-carrier protein] => 3-Oxohexadecanoyl-[acp]. Tetradecanoyl-[acp] + Malonyl-[acyl-carrier protein] <=> 3-Oxohexadecanoyl-[acp] + CO2 + Acyl-carrier protein (R04968, EC 2.3.1.179). Catalysed by 3-oxoacyl-[acyl-carrier-protein] synthase II: fabF.
  Acetyl-CoA => Malonyl-CoA. ATP + Acetyl-CoA + HCO3- <=> ADP + Orthophosphate + Malonyl-CoA (R00742, EC 6.4.1.2). Catalysed by acetyl-CoA carboxylase, biotin carboxylase subunit: accC (ACKC83_04590); acetyl-CoA carboxylase carboxyl transferase subunit beta: accD (ACKC83_07990).
  Hexadecanoyl-[acp] => 3-Oxostearoyl-[acp]. Hexadecanoyl-[acp] + Malonyl-[acyl-carrier protein] <=> 3-Oxostearoyl-[acp] + Acyl-carrier protein + CO2 (R07762, EC 2.3.1.179). Catalysed by 3-oxoacyl-[acyl-carrier-protein] synthase II: fabF.
